Glutathione metabolism - Variovorax paradoxus S110
KEGG pathway vap00480
Organism: Variovorax paradoxus S110 (Prokaryotes > Bacteria > Betaproteobacteria > Variovorax)
Genes are placed on KEGG's reference pathway by orthology. The organism may not use every step.
Class: Metabolism > Metabolism of other amino acids

[Glutathione biosynthesis, glutamate => glutathione (module M00118, complete in this genome)]
Step 1: L-Glutamate => gamma-L-Glutamyl-L-cysteine. ATP + L-Glutamate + L-Cysteine <=> ADP + Orthophosphate + gamma-L-Glutamyl-L-cysteine (R00894, EC 6.3.2.2). Catalysed by glutamate---cysteine ligase: Vapar_3637, Vapar_0426; glutamate---cysteine ligase / carboxylate-amine ligase: Vapar_0490.
Step 2: gamma-L-Glutamyl-L-cysteine => Glutathione. ATP + gamma-L-Glutamyl-L-cysteine + Glycine <=> ADP + Orthophosphate + Glutathione (R00497, EC 6.3.2.3). Catalysed by glutathione synthase: Vapar_0432.

[Further reactions]
* 5-Oxoproline => L-Glutamate. ATP + 5-Oxoproline + 2 H2O <=> ADP + Orthophosphate + L-Glutamate (R00251, EC 3.5.2.9). Catalysed by 5-oxoprolinase (ATP-hydrolysing): Vapar_3290; 5-oxoprolinase (ATP-hydrolysing) subunit A: Vapar_6367, Vapar_4365; 5-oxoprolinase (ATP-hydrolysing) subunit B: Vapar_4367, Vapar_6364; 5-oxoprolinase (ATP-hydrolysing) subunit C: Vapar_4366, Vapar_6365.
* NADPH + Glutathione disulfide => NADP+ + Glutathione. 2 Glutathione + NADP+ <=> Glutathione disulfide + NADPH + H+ (R00115, EC 1.8.1.7). Catalysed by glutathione reductase (NADPH): Vapar_4955.
* Glutathione => Glutathione disulfide. Hydrogen peroxide + 2 Glutathione <=> Glutathione disulfide + 2 H2O (R00274, EC 1.11.1.9). Catalysed by glutathione peroxidase: Vapar_0226, Vapar_5165.
* Glutathione => Cys-Gly + L-Glutamate. Glutathione + H2O <=> Cys-Gly + L-Glutamate (R00494, EC 3.4.19.13). Catalysed by gamma-glutamyltranspeptidase / glutathione hydrolase: Vapar_1782, Vapar_1625, Vapar_1640, Vapar_1254.
* Cys-Gly => Glycine + L-Cysteine. Cys-Gly + H2O <=> L-Cysteine + Glycine (R00899, EC 3.4.11.1, 3.4.11.2). Catalysed by leucyl aminopeptidase: Vapar_2730; aminopeptidase N: Vapar_3793, Vapar_3156.
* Glutathione + L-Amino acid => (5-L-Glutamyl)-L-amino acid + Cys-Gly. Glutathione + L-Amino acid <=> Cys-Gly + (5-L-Glutamyl)-L-amino acid (R01262, EC 2.3.2.2). Catalysed by gamma-glutamyltranspeptidase / glutathione hydrolase: Vapar_1782, Vapar_1625, Vapar_1640, Vapar_1254.
* RX + Glutathione => R-S-Glutathione. RX + Glutathione <=> Halide + R-S-Glutathione (R03522, EC 2.5.1.18). Catalysed by glutathione S-transferase: Vapar_5431, Vapar_0042, Vapar_4825, Vapar_3702, Vapar_0661, Vapar_4634, Vapar_4962, Vapar_5413, Vapar_5427, Vapar_1744, Vapar_5166, Vapar_5781, Vapar_1704, Vapar_0990, Vapar_1684, Vapar_0742, Vapar_3641, Vapar_5735.
* R-S-Glutathione => R-S-Cysteinylglycine + L-Glutamate. R-S-Glutathione + H2O <=> R-S-Cysteinylglycine + L-Glutamate (R03916, EC 2.3.2.2). Catalysed by gamma-glutamyltranspeptidase / glutathione hydrolase: Vapar_1782, Vapar_1625, Vapar_1640, Vapar_1254.
* R-S-Cysteinylglycine => S-Substituted L-cysteine + Glycine. R-S-Cysteinylglycine + H2O <=> S-Substituted L-cysteine + Glycine (R04951, EC 3.4.11.1, 3.4.11.2). Catalysed by leucyl aminopeptidase: Vapar_2730; aminopeptidase N: Vapar_3793, Vapar_3156.
* Glutathione <=> Cys-Gly + 5-Oxoproline (R11861, EC 4.3.2.7). Catalysed by glutathione-specific gamma-glutamylcyclotransferase: Vapar_3710, Vapar_5351.
* Glutathione => Glutathione disulfide. 2 Glutathione + ROOH <=> Glutathione disulfide + H2O + ROH (R12578, EC 1.11.1.27). Catalysed by glutaredoxin/glutathione-dependent peroxiredoxin: Vapar_4903.
* NADP+ => NADPH. Isocitrate + NADP+ <=> 2-Oxoglutarate + CO2 + NADPH + H+ (R00267, EC 1.1.1.42). Catalysed by isocitrate dehydrogenase: Vapar_2649.
* NADP+ => NADPH. 6-Phospho-D-gluconate + NADP+ <=> D-Ribulose 5-phosphate + CO2 + NADPH + H+ (R01528, EC 1.1.1.44). Catalysed by 6-phosphogluconate dehydrogenase: Vapar_1694.
* NADP+ => NADPH. 6-Phospho-D-gluconate + NADP+ <=> 6-Phospho-2-dehydro-D-gluconate + NADPH + H+ (R02034, EC 1.1.1.43). Catalysed by phosphogluconate 2-dehydrogenase: Vapar_3413.
* NADP+ => NADPH. beta-D-Glucose 6-phosphate + NADP+ <=> D-Glucono-1,5-lactone 6-phosphate + NADPH + H+ (R02736, EC 1.1.1.363, 1.1.1.49). Catalysed by glucose-6-phosphate 1-dehydrogenase: Vapar_1096.
* Putrescine => Spermidine. S-Adenosylmethioninamine + Putrescine <=> 5'-Methylthioadenosine + Spermidine (R01920, EC 2.5.1.16). Catalysed by spermidine synthase: Vapar_5266.
* Cadaverine => Aminopropylcadaverine. S-Adenosylmethioninamine + Cadaverine <=> 5'-Methylthioadenosine + Aminopropylcadaverine (R08359, EC 2.5.1.16). Catalysed by spermidine synthase: Vapar_5266.

[Modules complete in this genome]
* Glutathione biosynthesis, glutamate => glutathione (M00118)
